Nucleotide Metabolism in Limosilactobacillus reuteri
Subsystem of Lreu_LR10 (Lactobacillus_reuteri_MM41A_GEM), a genome-scale metabolic model of Limosilactobacillus reuteri. It holds 3 reactions and 5 genes.
The model file names no subsystems; reactions are grouped by the subsystem or pathway that their identifiers have in BiGG, VMH, KEGG or MetaCyc, so a group may be only a fragment of its pathway.

1. Adenylate kinase (Inorganic triphosphate), EC 2.7.4.3
   AMP + Inorganic triphosphate <-> ADP + Diphosphate  (cytosol)
   Genes: DKZ22_00160

2. CTP synthase  NH3, EC 6.3.4.2
   ATP + Ammonium + UTP -> ADP + CTP + 2 H+ + Phosphate  (cytosol)
   Genes: DKZ22_10585 or DKZ22_07730

3. Dihydoorotic acid dehydrogenase NAD
   (S)-Dihydroorotate + Nicotinamide adenine dinucleotide -> H+ + Nicotinamide adenine dinucleotide - reduced + Orotate  (cytosol)
   Genes: LLMG_RS05610_missing and DKZ22_04825 Closed in the default model.

Genes: DKZ22_00160, DKZ22_10585, DKZ22_07730, LLMG_RS05610_missing, DKZ22_04825